One subsystem of KBase model GCF_000014825.1, a genome-scale metabolic model of Rhodopseudomonas palustris BisA53: 9 reactions and 6 genes.
The model file names no subsystems; reactions are grouped by the subsystem or pathway that their identifiers have in BiGG, VMH, KEGG or MetaCyc, so a group may be only a fragment of its pathway.

- D-Ribulose5-phosphate => Formate + H+ + 3-4-dihydroxy-2-butanone4-phosphate in the cytosol. D-ribulose 5-phosphate formate-lyase (L-3,4-dihydroxybutan-2-one 4-phosphate-forming) (EC 4.1.99.12), encoded by RPE_RS21785. KEGG R07281.
- 4--1-D-Ribitylamino-5-aminouracil + 3-4-dihydroxy-2-butanone4-phosphate <=> 2 H2O + Phosphate + H+ + 6-7-Dimethyl-8--1-D-ribityllumazine in the cytosol. 5-amino-6-(D-ribitylamino)uracil butanedionetransferase (EC 2.5.1.78), encoded by RPE_RS14130 and RPE_RS07195. KEGG R04457.
- H+ + 2 6-7-Dimethyl-8--1-D-ribityllumazine => Riboflavin + 4--1-D-Ribitylamino-5-aminouracil in the cytosol. 6,7-Dimethyl-8-(1-D-ribityl)lumazine:6,7-dimethyl-8-(1-D-ribityl)lumazine 2,3-butanediyltransferase (EC 2.5.1.9), encoded by RPE_RS14125. KEGG R00066.
- ATP + Riboflavin <=> ADP + FMN + H+ in the cytosol. ATP:riboflavin 5'-phosphotransferase (EC 2.7.1.26), encoded by RPE_RS07100. KEGG R00549.
- ATP + FMN => PPi + FAD in the cytosol. ATP:FMN adenylyltransferase (EC 2.7.7.2), encoded by RPE_RS07100. KEGG R00161.
- 3 H2O + GTP => PPi + Formate + 3 H+ + 2,5-Diamino-6-(5'-phosphoribosylamino)-4-pyrimidineone in the cytosol. GTP 7,8-8,9-dihydrolase (diphosphate-forming) (EC 3.5.4.25), encoded by RPE_RS21785. KEGG R00425.
- H2O + H+ + 2,5-Diamino-6-(5'-phosphoribosylamino)-4-pyrimidineone => NH3 + 5-Amino-6--5-phosphoribosylaminouracil in the cytosol. 2,5-Diamino-6-hydroxy-4-(5-phosphoribosylamino)-pyrimidine 2-aminohydrolase (EC 3.5.4.26), encoded by RPE_RS14120. KEGG R03459.
- NADP + 5-Amino-6--5-phosphoribitylaminouracil <=> NADPH + H+ + 5-Amino-6--5-phosphoribosylaminouracil in the cytosol. 5-amino-6-(5-phosphoribitylamino)uracil:NADP+ 1'-oxidoreductase (EC 1.1.1.193), encoded by RPE_RS14120. KEGG R03458.
- H2O + 5-Amino-6--5-phosphoribitylaminouracil => Phosphate + 4--1-D-Ribitylamino-5-aminouracil in the cytosol. pyrimidine phosphatase (EC 3.1.3.-, 3.1.3.104), no gene assigned. KEGG R07280.

Genes: RPE_RS21785, RPE_RS07100, RPE_RS14130, RPE_RS07195, RPE_RS14125, RPE_RS14120

Subsystem: Riboflavin metabolism